Cysteine and methionine metabolism in Lacticaseibacillus rhamnosus GG
Subsystem of Lactobacillus rhamnosus GG ATCC 53103 (Tjmoutinho/Lactobacillus), a genome-scale metabolic model of Lacticaseibacillus rhamnosus GG. It holds 9 reactions and 12 genes.
The model file names no subsystems; reactions are grouped by the subsystem or pathway that their identifiers have in BiGG, VMH, KEGG or MetaCyc, so a group may be only a fragment of its pathway.

1. Methylthioadenosine methylthioribohydrolase (rxn01021_c), EC 3.2.2.16, 3.2.2.9
   H2O + 5-Methylthioadenosine <-> Adenine + 5-Methylthio-D-ribose  (cytosol)
   Genes: 568703_._30_._peg_._1293 and 568703_._30_._peg_._1293

2. S-Adenosyl-L-homocysteine homocysteinylribohydrolase (rxn00143_c), EC 3.2.2.9
   H2O + S-Adenosyl-homocysteine <-> Adenine + S-Ribosylhomocysteine  (cytosol)
   Genes: 568703_._30_._peg_._1293 and 568703_._30_._peg_._1293

3. 5-Methyltetrahydropteroyltri-L-glutamate:L-homocysteine S-methyltransferase (rxn03052_c), EC 2.1.1.14
   Homocysteine + 5-Methyltetrahydropteroyltri-L-glutamate <-> L-Methionine + Tetrahydropteroyltri-L-glutamate  (cytosol)
   Genes: 568703_._30_._peg_._597

4. ATP:L-methionine S-adenosyltransferase (rxn00126_c), EC 2.5.1.6
   H2O + ATP + L-Methionine -> Phosphate + PPi + S-Adenosyl-L-methionine + H+  (cytosol)
   Genes: 568703_._30_._peg_._830

5. 2-keto-4-methylthiobutyrate transamination (rxn05108_c), EC 2.6.1.5, 2.6.1.57
   L-Glutamate + 4-methylthio 2-oxobutyrate <-> 2-Oxoglutarate + L-Methionine  (cytosol)
   Genes: 568703_._30_._peg_._2947

6. 3-Mercaptolactate:NAD+ oxidoreductase (rxn02228_c), EC 1.1.1.27
   NAD + 3-Mercaptolactate <-> NADH + H+ + Mercaptopyruvate  (cytosol)
   Genes: 568703_._30_._peg_._1318 or 568703_._30_._peg_._2531 or 568703_._30_._peg_._2601 or 568703_._30_._peg_._607

7. Succinyl-CoA:L-homoserine O-succinyltransferase (rxn01304_c), EC 2.3.1.46
   Succinyl-CoA + L-Homoserine -> CoA + O-Succinyl-L-homoserine  (cytosol)
   Genes: 568703_._30_._peg_._568

8. O3-acetyl-L-serine:hydrogen-sulfide 2-amino-2-carboxyethyltransferase (rxn00649_c), EC 2.5.1.47, 2.5.1.65
   H2S + O-Acetyl-L-serine -> Acetate + L-Cysteine  (cytosol)
   Genes: 568703_._30_._peg_._569

9. L-Cysteine hydrogen-sulfide-lyase (deaminating; pyruvate-forming) (rxn00566_c), EC 4.1.99.1, 4.4.1.1, 4.4.1.28
   H2O + L-Cysteine -> NH3 + Pyruvate + H+ + H2S  (cytosol)
   Genes: 568703_._30_._peg_._572 or 568703_._30_._peg_._844

Genes: 568703_._30_._peg_._1293, 568703_._30_._peg_._569, 568703_._30_._peg_._597, 568703_._30_._peg_._572, 568703_._30_._peg_._844, 568703_._30_._peg_._830, 568703_._30_._peg_._1318, 568703_._30_._peg_._2531, 568703_._30_._peg_._2601, 568703_._30_._peg_._607, 568703_._30_._peg_._2947, 568703_._30_._peg_._568